Pyruvate metabolism in Bacteroides thetaiotaomicron
Subsystem of 818.23 (emmamglass/PATHGENN), a genome-scale metabolic model of Bacteroides thetaiotaomicron. It holds 13 reactions and 20 genes.
The model file names no subsystems; reactions are grouped by the subsystem or pathway that their identifiers have in BiGG, VMH, KEGG or MetaCyc, so a group may be only a fragment of its pathway.
Identifiers like cdrk:B9W14_14750 are KEGG genes, often of other species, which seem to stand in for this genome's matching genes.

1. Glyoxalase Ii (rxn33079_c), EC 3.1.2.6
   (R)-S-Lactoylglutathione + H2O ⇌ GSH + D-Lactate + H+  (cytosol)
   Genes: cdrk:B9W14_14750 or btho:Btheta7330_02716 or pvr:PverR02_11565 or sht:KO02_11535 or oih:OB1916

2. (R)-S-Lactoylglutathione methylglyoxal-lyase (isomerizing) (rxn38132_c), EC 4.4.1.5
   (R)-S-Lactoylglutathione ⇌ 2-Oxopropanal + GSH  (cytosol)
   Genes: bun:Bun01g_19980 or halu:HUG12_11405 or btho:Btheta7330_01486

3. D-Lactate Dehydrogenase (rxn34235_c), EC 1.1.1.28
   NAD + D-Lactate ⇌ NADH + Pyruvate + H+  (cytosol)
   Genes: btho:Btheta7330_01491

4. Pyruvate Formate Lyase (rxn34258_c), EC 2.3.1.54
   CoA + Pyruvate ⇌ Acetyl-CoA + Formate  (cytosol)
   Genes: bth:BT_4738

5. Acetyl-CoA hydrolase (rxn30335_c), EC 3.1.2.1
   H2O + Acetyl-CoA → CoA + Acetate + H+  (cytosol)
   Genes: aex:Astex_0115

6. Pyruvate:Ubiquinone Oxidoreductase (rxn02253_c), EC 1.2.5.1
   Ferricytochrome b1 + H2O + Pyruvate ⇌ Ferrocytochrome b1 + CO2 + Acetate + 2 H+  (cytosol)
   Genes: btho:Btheta7330_01190 or bxy:BXY_14690

7. ATP:acetate adenylyltransferase (rxn32413_c), EC 6.2.1.1
   ATP + Acetate → Acetyl adenylate + PPi  (cytosol)
   Genes: bth:BT_3755 or rch:RUM_09930

8. Acetyl Adenylate:Coa Acetyltransferase (rxn33484_c), EC 6.2.1.1
   CoA + Acetyl adenylate ⇌ AMP + Acetyl-CoA + H+  (cytosol)
   Genes: bth:BT_3755 or rch:RUM_09930

9. Malate Dehydrogenase (Oxaloacetate Decarboxylating) (Nadp+) (rxn27983_c), EC 1.1.1.40
   NADP + L-Malate ⇌ NADPH + CO2 + Pyruvate  (cytosol)
   Genes: bth:BT_1969

10. ATP:pyruvate, water phosphotransferase (rxn33266_c), EC 2.7.9.2
   H2O + ATP + Pyruvate → Phosphate + AMP + Phosphoenolpyruvate + 3 H+  (cytosol)
   Genes: tte:TTE0164

11. NTP:pyruvate O2-phosphotransferase (rxn01667_c), EC 2.7.1.40
   NTP + Pyruvate ⇌ NDP + Phosphoenolpyruvate + H+  (cytosol)
   Genes: bth:BT_2841

12. Ppdk (rxn20655_c), EC 2.7.9.1
   ATP + Phosphate + Pyruvate → PPi + AMP + Phosphoenolpyruvate + 2 H+  (cytosol)
   Genes: btho:Btheta7330_02160

13. Oxaloacetate Carboxy-Lyase (Pyruvate-Forming) (rxn00162_c), EC 1.1.1.38, 1.1.1.40, 4.1.1.112
   Oxaloacetate + H+ → CO2 + Pyruvate  (cytosol)
   Genes: btho:Btheta7330_01318